A KEGG organism pathway
Organism: Burkholderia glumae BGR1 (Prokaryotes > Bacteria > Betaproteobacteria > Burkholderia)
Projected from a reference pathway through KEGG orthologs, so not all of it need apply to this organism.

Reaction sequence 1
1) Sulfate => Adenylyl sulfate. ATP + Sulfate <=> Diphosphate + Adenylyl sulfate (R00529, EC 2.7.7.4). Catalysed by sulfate adenylyltransferase subunit 1: bglu_1g28350; sulfate adenylyltransferase subunit 2: bglu_1g28360.
2) Adenylyl sulfate => 3'-Phosphoadenylyl sulfate. ATP + Adenylyl sulfate <=> ADP + 3'-Phosphoadenylyl sulfate (R00509, EC 2.7.1.25). Catalysed by adenylylsulfate kinase: bglu_1g24880, bglu_1p0530.
3) 3'-Phosphoadenylyl sulfate => Sulfite. Thioredoxin + 3'-Phosphoadenylyl sulfate <=> Thioredoxin disulfide + Sulfite + Adenosine 3',5'-bisphosphate (R02021, EC 1.8.4.8). Catalysed by phosphoadenosine phosphosulfate reductase: bglu_1g28370.
4) Sulfite => Hydrogen sulfide. Hydrogen sulfide + 3 NADP+ + 3 H2O <=> Sulfite + 3 NADPH + 3 H+ (R00858, EC 1.8.1.2). Catalysed by sulfite reductase (NADPH) flavoprotein alpha-component: bglu_2g10040; sulfite reductase (NADPH) hemoprotein beta-component: bglu_1g28390.

Other genes on the map
  bglu_2g01230: DoxX family protein [K16937; EC 1.8.5.2]

The pathway described above: Sulfur cycle - Burkholderia glumae BGR1
KEGG pathway bgl01320
Class: Pathway map

Sulfur is one of the six most common chemical elements CHNOPS that constitute living organisms. This map shows a biogeochemical cycle of sulfur compounds and how different microorganisms are responsible for chemical transformations under different environments including atmospheric, hydrospheric and lithospheric environments. Details of chemical reactions and responsible enzymes are shown in map00920 for Sulfur metabolism. Here chemical transformations are represented by KEGG modules, including sulfur reduction from elemental sulfur to hydrogen sulfide by sulfur-reducing bacteria and archaea, sulfide oxidation from hydrogen sulfide to elemental sulfur by sulfur-oxidizing phototrophs, sulfur oxidataion from thiosulfate to sulfate by sulfur-oxidizing chemotrophs, dissimilatory sulfate reduction by sulfate-reducing bacteria and archaea, and assimilatory sulfate reduction by both prokaryotes and eukaryotes excluding animals.

Modules complete in this genome
  Assimilatory sulfate reduction, sulfate => H2S (M00176)
